A KEGG organism pathway
Organism: Candidatus Protochlamydia amoebophila (Prokaryotes > Bacteria > Chlamydiota > Protochlamydia)
The steps and any description are KEGG's general ones. This genome's genes are matched to them by orthology.

Reaction sequence 1
1. L-Glutamate => L-Glutamyl-tRNA(Glu). tRNA(Glu) + L-Glutamate + ATP <=> L-Glutamyl-tRNA(Glu) + Diphosphate + AMP (R05578, EC 6.1.1.17). Catalysed by glutamyl-tRNA synthetase: PC_RS01185, gltX (pc0244).
2. L-Glutamyl-tRNA(Glu) => (S)-4-Amino-5-oxopentanoate. L-Glutamyl-tRNA(Glu) + NADPH + H+ <=> (S)-4-Amino-5-oxopentanoate + tRNA(Glu) + NADP+ (R04109, EC 1.2.1.70). Catalysed by glutamyl-tRNA reductase: PC_RS01705.
3. (S)-4-Amino-5-oxopentanoate => 5-Aminolevulinate. 5-Aminolevulinate <=> (S)-4-Amino-5-oxopentanoate (R02272, EC 5.4.3.8). Catalysed by glutamate-1-semialdehyde 2,1-aminomutase: PC_RS08370.
4. 5-Aminolevulinate => Porphobilinogen. 2 5-Aminolevulinate <=> Porphobilinogen + 2 H2O (R00036, EC 4.2.1.24). Catalysed by porphobilinogen synthase: PC_RS00445.
5. Porphobilinogen => Hydroxymethylbilane. 4 Porphobilinogen + H2O <=> Hydroxymethylbilane + 4 Ammonia (R00084, EC 2.5.1.61). Catalysed by hydroxymethylbilane synthase: PC_RS01325.
6. Hydroxymethylbilane => Uroporphyrinogen III. Hydroxymethylbilane <=> Uroporphyrinogen III + H2O (R03165, EC 4.2.1.75). Catalysed by uroporphyrinogen-III synthase: PC_RS01320.
7. Uroporphyrinogen III => Coproporphyrinogen III. Uroporphyrinogen III <=> Coproporphyrinogen III + 4 CO2 (R03197, EC 4.1.1.37). Catalysed by uroporphyrinogen decarboxylase: PC_RS07260.
8. Coproporphyrinogen III => Protoporphyrinogen IX. Coproporphyrinogen III + Oxygen <=> Protoporphyrinogen IX + 2 CO2 + 2 H2O (R03220, EC 1.3.3.3). Catalysed by coproporphyrinogen III oxidase: PC_RS09470.
9. Protoporphyrinogen IX => Protoporphyrin. Protoporphyrinogen IX + 3 Oxygen <=> Protoporphyrin + 3 Hydrogen peroxide (R03222, EC 1.3.3.4). Catalysed by protoporphyrinogen/coproporphyrinogen III oxidase: PC_RS07255.
10. Protoporphyrin => Heme. Protoporphyrin + Fe2+ <=> Heme + 2 H+ (R00310, EC 4.98.1.1). Catalysed by protoporphyrin/coproporphyrin ferrochelatase: PC_RS07460.

Reaction sequence 2
1. UMP <=> UDP. ATP + UMP <=> ADP + UDP (R00158, EC 2.7.4.22). Catalysed by uridylate kinase: PC_RS09010.
2. UDP <=> UTP. ATP + UDP <=> ADP + UTP (R00156, EC 2.7.4.6). Catalysed by nucleoside-diphosphate kinase: PC_RS01800, PC_RS01810.
3. UTP => CTP. ATP + UTP + Ammonia <=> ADP + Orthophosphate + CTP (R00571, EC 6.3.4.2). Catalysed by CTP synthase: pyrG (PC_RS03965). Alternatively: ATP + UTP + L-Glutamine + H2O <=> ADP + Orthophosphate + CTP + L-Glutamate (R00573, EC 6.3.4.2). Catalysed by CTP synthase: pyrG.
4. CTP <=> CDP. ATP + CDP <=> ADP + CTP (R00570, EC 2.7.4.6). Catalysed by nucleoside-diphosphate kinase: PC_RS01800, PC_RS01810.

Reaction sequence 3
1. Chorismate <=> Isochorismate (R01717, EC 5.4.4.2). Catalysed by menaquinone-specific isochorismate synthase: PC_RS05150.
2. Isochorismate => 2-Succinyl-5-enolpyruvyl-6-hydroxy-3-cyclohexene-1-carboxylate. Isochorismate + 2-Oxoglutarate <=> 2-Succinyl-5-enolpyruvyl-6-hydroxy-3-cyclohexene-1-carboxylate + CO2 (R08165, EC 2.2.1.9). Catalysed by 2-succinyl-5-enolpyruvyl-6-hydroxy-3-cyclohexene-1-carboxylate synthase: PC_RS05145.
3. 2-Succinyl-5-enolpyruvyl-6-hydroxy-3-cyclohexene-1-carboxylate => (1R,6R)-6-Hydroxy-2-succinylcyclohexa-2,4-diene-1-carboxylate. 2-Succinyl-5-enolpyruvyl-6-hydroxy-3-cyclohexene-1-carboxylate <=> (1R,6R)-6-Hydroxy-2-succinylcyclohexa-2,4-diene-1-carboxylate + Pyruvate (R08166, EC 4.2.99.20). Catalysed by 2-succinyl-6-hydroxy-2,4-cyclohexadiene-1-carboxylate synthase: PC_RS05140.
4. (1R,6R)-6-Hydroxy-2-succinylcyclohexa-2,4-diene-1-carboxylate => 2-Succinylbenzoate. 2-Succinylbenzoate + H2O <=> (1R,6R)-6-Hydroxy-2-succinylcyclohexa-2,4-diene-1-carboxylate (R04031, EC 4.2.1.113). Catalysed by o-succinylbenzoate synthase: PC_RS07950.
5. 2-Succinylbenzoate => 2-Succinylbenzoyl-CoA. ATP + 2-Succinylbenzoate + CoA <=> AMP + Diphosphate + 2-Succinylbenzoyl-CoA (R04030, EC 6.2.1.26). Catalysed by o-succinylbenzoate---CoA ligase: PC_RS05115.
6. 2-Succinylbenzoyl-CoA => 1,4-Dihydroxy-2-naphthoyl-CoA. 2-Succinylbenzoyl-CoA <=> 1,4-Dihydroxy-2-naphthoyl-CoA + H2O (R07263, EC 4.1.3.36). Catalysed by naphthoate synthase: PC_RS05125.
7. 1,4-Dihydroxy-2-naphthoyl-CoA => 1,4-Dihydroxy-2-naphthoate. 1,4-Dihydroxy-2-naphthoyl-CoA + H2O <=> 1,4-Dihydroxy-2-naphthoate + CoA (R07262, EC 3.1.2.28). Catalysed by 1,4-dihydroxy-2-naphthoyl-CoA hydrolase: PC_RS05110.
8. 1,4-Dihydroxy-2-naphthoate + all-trans-Polyprenyl diphosphate => Demethylmenaquinol. all-trans-Polyprenyl diphosphate + 1,4-Dihydroxy-2-naphthoate <=> Demethylmenaquinol + Diphosphate + CO2 (R10757, EC 2.5.1.74). Catalysed by 1,4-dihydroxy-2-naphthoate polyprenyltransferase: PC_RS05120.
9. Demethylmenaquinol => Menaquinol. Demethylmenaquinol + S-Adenosyl-L-methionine <=> Menaquinol + S-Adenosyl-L-homocysteine (R09736, EC 2.1.1.163). Catalysed by demethylmenaquinone methyltransferase / 2-methoxy-6-polyprenyl-1,4-benzoquinol methylase: PC_RS05105.

Reaction sequence 4 (genes listed for only part of it)
1. GTP => 2,5-Diamino-6-(5-phospho-D-ribosylamino)pyrimidin-4(3H)-one. GTP + 4 H2O <=> Formate + 2,5-Diamino-6-(5-phospho-D-ribosylamino)pyrimidin-4(3H)-one + 2 Orthophosphate (R00425, EC 3.5.4.25). Catalysed by 3,4-dihydroxy 2-butanone 4-phosphate synthase / GTP cyclohydrolase II: PC_RS04295.
2. 2,5-Diamino-6-(5-phospho-D-ribosylamino)pyrimidin-4(3H)-one => 5-Amino-6-(5'-phosphoribosylamino)uracil. 2,5-Diamino-6-(5-phospho-D-ribosylamino)pyrimidin-4(3H)-one + H2O <=> 5-Amino-6-(5'-phosphoribosylamino)uracil + Ammonia (R03459, EC 3.5.4.26). Catalysed by diaminohydroxyphosphoribosylaminopyrimidine deaminase / 5-amino-6-(5-phosphoribosylamino)uracil reductase: PC_RS05020.
3. 5-Amino-6-(5'-phosphoribosylamino)uracil => 5-Amino-6-(5'-phospho-D-ribitylamino)uracil. 5-Amino-6-(5'-phospho-D-ribitylamino)uracil + NADP+ <=> 5-Amino-6-(5'-phosphoribosylamino)uracil + NADPH + H+ (R03458, EC 1.1.1.193). Catalysed by diaminohydroxyphosphoribosylaminopyrimidine deaminase / 5-amino-6-(5-phosphoribosylamino)uracil reductase: PC_RS05020.
4. 5-Amino-6-(5'-phospho-D-ribitylamino)uracil => 5-Amino-6-(1-D-ribitylamino)uracil. Reaction R07280. No gene is listed for this step.
5. New starting compound: D-Ribulose 5-phosphate => L-3,4-Dihydroxybutan-2-one 4-phosphate. D-Ribulose 5-phosphate <=> L-3,4-Dihydroxybutan-2-one 4-phosphate + Formate (R07281, EC 4.1.99.12). Catalysed by 3,4-dihydroxy 2-butanone 4-phosphate synthase / GTP cyclohydrolase II: PC_RS04295.
6. 5-Amino-6-(1-D-ribitylamino)uracil + L-3,4-Dihydroxybutan-2-one 4-phosphate => 6,7-Dimethyl-8-(D-ribityl)lumazine. 5-Amino-6-(1-D-ribitylamino)uracil + L-3,4-Dihydroxybutan-2-one 4-phosphate <=> 6,7-Dimethyl-8-(D-ribityl)lumazine + 2 H2O + Orthophosphate (R04457, EC 2.5.1.78). Catalysed by 6,7-dimethyl-8-ribityllumazine synthase: PC_RS04290.
7. 6,7-Dimethyl-8-(D-ribityl)lumazine => Riboflavin. 2 6,7-Dimethyl-8-(D-ribityl)lumazine <=> Riboflavin + 5-Amino-6-(1-D-ribitylamino)uracil (R00066, EC 2.5.1.9). Catalysed by riboflavin synthase: PC_RS04300.
8. Riboflavin => FMN. ATP + Riboflavin <=> ADP + FMN (R00549, EC 2.7.1.26). Catalysed by riboflavin kinase / FMN adenylyltransferase: PC_RS03640.
9. FMN => FAD. ATP + FMN <=> Diphosphate + FAD (R00161, EC 2.7.7.2). Catalysed by riboflavin kinase / FMN adenylyltransferase: PC_RS03640.

Reaction sequence 5 (genes listed for only part of it)
1. Malonyl-[acyl-carrier protein] => Malonyl-[acp] methyl ester. Reaction R09543. No gene is listed for this step.
2. Malonyl-[acp] methyl ester => 3-Ketoglutaryl-[acp] methyl ester. Malonyl-[acp] methyl ester + Malonyl-[acyl-carrier protein] <=> 3-Ketoglutaryl-[acp] methyl ester + CO2 + Acyl-carrier protein (R10115, EC 2.3.1.179). Catalysed by 3-oxoacyl-[acyl-carrier-protein] synthase II: PC_RS05965.
3. 3-Ketoglutaryl-[acp] methyl ester => 3-Hydroxyglutaryl-[acp] methyl ester. 3-Ketoglutaryl-[acp] methyl ester + NADPH + H+ <=> 3-Hydroxyglutaryl-[acp] methyl ester + NADP+ (R10116, EC 1.1.1.100). Catalysed by 3-oxoacyl-[acyl-carrier protein] reductase: PC_RS05570, PC_RS08230.
4. 3-Hydroxyglutaryl-[acp] methyl ester => Enoylglutaryl-[acp] methyl ester. 3-Hydroxyglutaryl-[acp] methyl ester <=> Enoylglutaryl-[acp] methyl ester + H2O (R10117, EC 4.2.1.59). Catalysed by 3-hydroxyacyl-[acyl-carrier-protein] dehydratase: PC_RS01970.
5. Enoylglutaryl-[acp] methyl ester => Glutaryl-[acp] methyl ester. Enoylglutaryl-[acp] methyl ester + NADPH + H+ <=> Glutaryl-[acp] methyl ester + NADP+ (R10118, EC 1.3.1.10). Catalysed by enoyl-[acyl-carrier protein] reductase I: PC_RS05550.
6. Glutaryl-[acp] methyl ester => 3-Ketopimeloyl-[acp] methyl ester. Glutaryl-[acp] methyl ester + Malonyl-[acyl-carrier protein] <=> 3-Ketopimeloyl-[acp] methyl ester + CO2 + Acyl-carrier protein (R10119, EC 2.3.1.179). Catalysed by 3-oxoacyl-[acyl-carrier-protein] synthase II: PC_RS05965.
7. 3-Ketopimeloyl-[acp] methyl ester => 3-Hydroxypimeloyl-[acp] methyl ester. 3-Ketopimeloyl-[acp] methyl ester + NADPH + H+ <=> 3-Hydroxypimeloyl-[acp] methyl ester + NADP+ (R10120, EC 1.1.1.100). Catalysed by 3-oxoacyl-[acyl-carrier protein] reductase: PC_RS05570, PC_RS08230.
8. 3-Hydroxypimeloyl-[acp] methyl ester => Enoylpimeloyl-[acp] methyl ester. 3-Hydroxypimeloyl-[acp] methyl ester <=> Enoylpimeloyl-[acp] methyl ester + H2O (R10121, EC 4.2.1.59). Catalysed by 3-hydroxyacyl-[acyl-carrier-protein] dehydratase: PC_RS01970.
9. Enoylpimeloyl-[acp] methyl ester => Pimeloyl-[acyl-carrier protein] methyl ester. Enoylpimeloyl-[acp] methyl ester + NADPH + H+ <=> Pimeloyl-[acyl-carrier protein] methyl ester + NADP+ (R10122, EC 1.3.1.10). Catalysed by enoyl-[acyl-carrier protein] reductase I: PC_RS05550.
10. Pimeloyl-[acyl-carrier protein] methyl ester => Pimeloyl-[acyl-carrier protein]. Reaction R09725. No gene is listed for this step.

Reaction sequence 6 (genes listed for only part of it)
1. L-Glutamyl-tRNA(Glu) => (S)-4-Amino-5-oxopentanoate. Reaction R04109 (PC_RS01705), as in step 2 of reaction sequence 1.
2. (S)-4-Amino-5-oxopentanoate => 5-Aminolevulinate. Reaction R02272 (PC_RS08370), as in step 3 of reaction sequence 1.
3. 5-Aminolevulinate => Porphobilinogen. Reaction R00036 (PC_RS00445), as in step 4 of reaction sequence 1.
4. Porphobilinogen => Hydroxymethylbilane. Reaction R00084 (PC_RS01325), as in step 5 of reaction sequence 1.
5. Hydroxymethylbilane => Uroporphyrinogen III. Reaction R03165 (PC_RS01320), as in step 6 of reaction sequence 1.
6. Uroporphyrinogen III => Coproporphyrinogen III. Reaction R03197 (PC_RS07260), as in step 7 of reaction sequence 1.
7. Coproporphyrinogen III => Coproporphyrin III. Coproporphyrinogen III + 3 Oxygen <=> Coproporphyrin III + 3 Hydrogen peroxide (R04178, EC 1.3.3.15). Catalysed by protoporphyrinogen/coproporphyrinogen III oxidase: PC_RS07255.
8. Coproporphyrin III => Fe-coproporphyrin III. Fe-coproporphyrin III + 2 H+ <=> Coproporphyrin III + Fe2+ (R11329, EC 4.99.1.9). Catalysed by protoporphyrin/coproporphyrin ferrochelatase: PC_RS07460.
9. Fe-coproporphyrin III => Heme. Reaction R11522. No gene is listed for this step.

Reaction sequence 7 (genes listed for only part of it)
1. Tetrahydrofolate => 5,10-Methylenetetrahydrofolate. 5,10-Methylenetetrahydrofolate + Glycine + H2O <=> Tetrahydrofolate + L-Serine (R00945, EC 2.1.2.1). Catalysed by glycine hydroxymethyltransferase: PC_RS02165, glyA (pc0444).
2. 5,10-Methylenetetrahydrofolate <=> 5,10-Methenyltetrahydrofolate. 5,10-Methylenetetrahydrofolate + NADP+ <=> 5,10-Methenyltetrahydrofolate + NADPH (R01220, EC 1.5.1.5). Catalysed by methylenetetrahydrofolate dehydrogenase (NADP+) / methenyltetrahydrofolate cyclohydrolase: PC_RS08145.
3. 5,10-Methenyltetrahydrofolate <=> 10-Formyltetrahydrofolate. 5,10-Methenyltetrahydrofolate + H2O <=> 10-Formyltetrahydrofolate + H+ (R01655, EC 3.5.4.9). Catalysed by methylenetetrahydrofolate dehydrogenase (NADP+) / methenyltetrahydrofolate cyclohydrolase: PC_RS08145.
4. 10-Formyltetrahydrofolate => Tetrahydrofolate. Reaction R00943. No gene is listed for this step.

Reaction sequence 8 (genes listed for only part of it)
1. IMP => N6-(1,2-Dicarboxyethyl)-AMP. Reaction R01135. No gene is listed for this step.
2. N6-(1,2-Dicarboxyethyl)-AMP => AMP. Reaction R01083. No gene is listed for this step.
3. AMP => ADP. ATP + AMP <=> 2 ADP (R00127, EC 2.7.4.3). Catalysed by adenylate kinase: PC_RS05015.
4. ADP => ATP. ATP + NDP <=> ADP + Nucleoside triphosphate (R00331, EC 2.7.4.6). Catalysed by nucleoside-diphosphate kinase: PC_RS01800, PC_RS01810.

Reaction sequence 9 (genes listed for only part of it)
1. Octanoyl-[acp] => [Lipoyl-carrier protein E2]-N6-octanoyl-L-lysine. Reaction R12427. No gene is listed for this step.
2. [Lipoyl-carrier protein E2]-N6-octanoyl-L-lysine => Enzyme N6-(dihydrolipoyl)lysine. [Lipoyl-carrier protein E2]-N6-octanoyl-L-lysine + [Fe-S] cluster scaffold protein carrying a [4Fe-4S]2+ cluster + 2 S-Adenosyl-L-methionine + 2 Reduced [2Fe-2S] ferredoxin + 8 H+ <=> Enzyme N6-(dihydrolipoyl)lysine + [Fe-S] cluster scaffold protein + 2 Hydrogen sulfide + 4 Fe2+ + 2 L-Methionine + 2 5'-Deoxyadenosine + 2 Oxidized [2Fe-2S] ferredoxin (R12423, EC 2.8.1.8). Catalysed by lipoyl synthase: PC_RS00750.
3. From the substrate of step 1: Octanoyl-[acp] => [Glycine cleavage system H]-N6-octanoyl-L-lysine. Reaction R12428. No gene is listed for this step.
4. [Glycine cleavage system H]-N6-octanoyl-L-lysine => Dihydrolipoylprotein. [Glycine cleavage system H]-N6-octanoyl-L-lysine + [Fe-S] cluster scaffold protein carrying a [4Fe-4S]2+ cluster + 2 S-Adenosyl-L-methionine + 2 Reduced [2Fe-2S] ferredoxin + 8 H+ <=> Dihydrolipoylprotein + [Fe-S] cluster scaffold protein + 2 Hydrogen sulfide + 4 Fe2+ + 2 L-Methionine + 2 5'-Deoxyadenosine + 2 Oxidized [2Fe-2S] ferredoxin (R12424, EC 2.8.1.8). Catalysed by lipoyl synthase: PC_RS00750.

Further reactions
- 2-Methoxy-6-all-trans-polyprenyl-1,4-benzoquinol => 5-Methoxy-2-methyl-3-(all-trans-polyprenyl)benzene-1,4-diol. S-Adenosyl-L-methionine + 2-Methoxy-6-all-trans-polyprenyl-1,4-benzoquinol <=> S-Adenosyl-L-homocysteine + 5-Methoxy-2-methyl-3-(all-trans-polyprenyl)benzene-1,4-diol (R09737, EC 2.1.1.201). Catalysed by demethylmenaquinone methyltransferase / 2-methoxy-6-polyprenyl-1,4-benzoquinol methylase: PC_RS05105.
- Cob(II)yrinate a,c diamide => Adenosyl cobyrinate a,c diamide. 2 ATP + 2 Cob(II)yrinate a,c diamide + [Reduced NADPH---hemoprotein reductase] <=> 2 Triphosphate + 2 Adenosyl cobyrinate a,c diamide + [Oxidized NADPH---hemoprotein reductase] (R12184, EC 2.5.1.17). Catalysed by cob(I)alamin adenosyltransferase: PC_RS03565.
- 6-(Hydroxymethyl)-7,8-dihydropterin => Dihydropteroate. 6-(Hydroxymethyl)-7,8-dihydropterin + 4-Aminobenzoate <=> Dihydropteroate + H2O (R03066, EC 2.5.1.15). Catalysed by dihydropteroate synthase: PC_RS07805.
- 6-Hydroxymethyl-7,8-dihydropterin diphosphate => Dihydropteroate. 6-Hydroxymethyl-7,8-dihydropterin diphosphate + 4-Aminobenzoate <=> Diphosphate + Dihydropteroate (R03067, EC 2.5.1.15). Catalysed by dihydropteroate synthase: PC_RS07805.
- Dihydropteroate => Dihydrofolate. ATP + Dihydropteroate + L-Glutamate <=> ADP + Orthophosphate + Dihydrofolate (R02237, EC 6.3.2.12, 6.3.2.17). Catalysed by dihydrofolate synthase / folylpolyglutamate synthase: PC_RS07780.
- UDP-glucose => UDP-glucuronate. UDP-glucose + H2O + 2 NAD+ <=> UDP-glucuronate + 2 NADH + 2 H+ (R00286, EC 1.1.1.22). Catalysed by UDPglucose 6-dehydrogenase: PC_RS08115.
- L-Glutamine => Carbamoyl phosphate. 2 ATP + L-Glutamine + HCO3- + H2O <=> 2 ADP + Orthophosphate + L-Glutamate + Carbamoyl phosphate (R00575, EC 6.3.5.5). Catalysed by carbamoyl-phosphate synthase large subunit: PC_RS10640.
- Dephospho-CoA => CoA. ATP + Dephospho-CoA <=> ADP + CoA (R00130, EC 2.7.1.24). Catalysed by dephospho-CoA kinase: PC_RS01075.
- D-Ribose 5-phosphate + D-Glyceraldehyde 3-phosphate + L-Glutamine => Pyridoxal phosphate. D-Ribose 5-phosphate + D-Glyceraldehyde 3-phosphate + L-Glutamine <=> Pyridoxal phosphate + L-Glutamate + 3 H2O + Orthophosphate (R10089, EC 4.3.3.6). Catalysed by pyridoxal 5'-phosphate synthase pdxS subunit: PC_RS01150; pyridoxal 5'-phosphate synthase pdxT subunit: PC_RS01155.
- Chorismate => 4-Amino-4-deoxychorismate. Chorismate + L-Glutamine <=> 4-Amino-4-deoxychorismate + L-Glutamate (R01716, EC 2.6.1.85). Catalysed by para-aminobenzoate synthetase component II: PC_RS01805; para-aminobenzoate synthetase component I: PC_RS06385.
- 4-Amino-4-deoxychorismate => 4-Aminobenzoate. 4-Amino-4-deoxychorismate <=> 4-Aminobenzoate + Pyruvate (R05553, EC 4.1.3.38). Catalysed by 4-amino-4-deoxychorismate lyase: PC_RS09990.
- Heme => Heme O. Heme + H2O + trans,trans-Farnesyl diphosphate <=> Heme O + Diphosphate (R07411, EC 2.5.1.141). Catalysed by heme o synthase: PC_RS05750.
- GTP => 7,8-Dihydroneopterin 3'-triphosphate. GTP + H2O <=> 7,8-Dihydroneopterin 3'-triphosphate + Formate (R00424, EC 3.5.4.16). Catalysed by GTP cyclohydrolase IA: PC_RS02185.
- NAD+ => NADP+. ATP + NAD+ <=> ADP + NADP+ (R00104, EC 2.7.1.23). Catalysed by NAD+ kinase: PC_RS02960.
- Tetrahydrofolate <=> THF-L-glutamate. ATP + Tetrahydrofolate + L-Glutamate <=> ADP + Orthophosphate + THF-L-glutamate (R00942, EC 6.3.2.17). Catalysed by dihydrofolate synthase / folylpolyglutamate synthase: PC_RS07780.
- UDP-glucuronate <=> UDP-D-galacturonate (R01385, EC 5.1.3.6). Catalysed by UDP-glucuronate 4-epimerase: PC_RS00385.
- Enzyme N6-(dihydrolipoyl)lysine <=> Enzyme N6-(lipoyl)lysine. Enzyme N6-(dihydrolipoyl)lysine + NAD+ <=> Enzyme N6-(lipoyl)lysine + NADH + H+ (R07618, EC 1.8.1.4). Catalysed by dihydrolipoyl dehydrogenase: PC_RS00745, PC_RS05250, lpdA (pc0151), dld1 (pc1088).
- Cob(I)alamin => Cobamide coenzyme. ATP + Cob(I)alamin <=> Triphosphate + Cobamide coenzyme (R01492, EC 2.5.1.17). Catalysed by cob(I)alamin adenosyltransferase: PC_RS03565.
- L-Cysteine => [Enzyme]-S-sulfanylcysteine. [Enzyme]-cysteine + L-Cysteine <=> [Enzyme]-S-sulfanylcysteine + L-Alanine (R07460, EC 2.8.1.7). Catalysed by cysteine desulfurase: PC_RS00795, PC_RS03465.
- Octanoic acid => [Lipoyl-carrier protein E2]-N6-octanoyl-L-lysine. ATP + Octanoic acid + Lipoyl-carrier protein E2 <=> [Lipoyl-carrier protein E2]-N6-octanoyl-L-lysine + AMP + Diphosphate (R12429, EC 6.3.1.20). Catalysed by lipoate---protein ligase: PC_RS01345.
- THF-polyglutamate <=> THF-polyglutamate. ATP + THF-polyglutamate(n) + L-Glutamate <=> ADP + Orthophosphate + THF-polyglutamate(n+1) (R04241, EC 6.3.2.17). Catalysed by dihydrofolate synthase / folylpolyglutamate synthase: PC_RS07780.

Other genes on the map
- PC_RS01775: unnamed protein product [K00950; EC 2.7.6.3]

This pathway is Biosynthesis of cofactors - Candidatus Protochlamydia amoebophila.
KEGG pathway pcu01240
Class: Pathway map

Modules complete in this genome
- Pyrimidine ribonucleotide biosynthesis, UMP => UDP/UTP,CDP/CTP (M00052)
- Heme biosynthesis, plants and bacteria, glutamate => heme (M00121)
- Pyridoxal phosphate biosynthesis, R5P + glyceraldehyde-3P + glutamine => pyridoxal-P (M00916)
